A KEGG organism pathway
Organism: Amphiprion ocellaris (clown anemonefish) (Eukaryotes > Animals > Fishes > other Teleostei)
Derived from the reference map by orthology, which does not show that the pathway is active here.

## Reactions
* epsilon-Caprolactone => 6-Hydroxyhexanoic acid. epsilon-Caprolactone + H2O <=> 6-Hydroxyhexanoic acid (R03751, EC 3.1.1.17). Catalysed by gluconolactonase: rgn (111584464).
* 6-Hydroxyhexanoic acid => Adipate semialdehyde. 6-Hydroxyhexanoic acid + NADP+ <=> Adipate semialdehyde + NADPH + H+ (R05231, EC 1.1.1.2). Catalysed by alcohol dehydrogenase (NADP+): akr1a1b (111576142), akr1a1a (111584853).
* 1-Hydroxymethylnaphthalene => 1-Naphthaldehyde. 1-Hydroxymethylnaphthalene + NAD+ <=> 1-Naphthaldehyde + NADH + H+ (R06917, EC 1.1.1.1). Catalysed by S-(hydroxymethyl)glutathione dehydrogenase / alcohol dehydrogenase: 111562574, 111562590, 111562591, 111562592, 111562593, 111568344, 111588371, 111588373, 129347215.
* (2-Naphthyl)methanol => 2-Naphthaldehyde. (2-Naphthyl)methanol + NAD+ <=> 2-Naphthaldehyde + NADH + H+ (R06927, EC 1.1.1.1). Catalysed by S-(hydroxymethyl)glutathione dehydrogenase / alcohol dehydrogenase: 111562574, 111562590, 111562591, 111562592, 111562593, 111568344, 111588371, 111588373, 129347215.

The pathway described above: Degradation of aromatic compounds - Amphiprion ocellaris (clown anemonefish)
KEGG pathway aoce01220
Class: Pathway map

Microorganisms are known to be capable of degrading diverse chemical substances including man-made chemicals in the environment that are mostly aromatic compounds. This diagram illustrates combination patterns of reaction modules for biodegradation of aromatic compounds, consisting of three main types of ring dihydroxylation modules, followed by meta- or ortho-cleavage modules, together with an optional preprocessing module for converting methyl group to carboxyl group on the aromatic ring.
